Inositol phosphate metabolism in Methanolobus psychrophilus R15
Subsystem of Path2Models BMID000000142294, a genome-scale metabolic model of Methanolobus psychrophilus R15. It holds 5 reactions and 3 genes.
The model assigns no subsystems; reactions are grouped by the KEGG pathway of their KEGG reaction, so a group may be only a fragment of its pathway. Arrows are two-way because the pipeline did not curate directions.

1. D-glyceraldehyde-3-phosphate aldose-ketose-isomerase, EC 5.3.1.1
   glycerone phosphate <-> D-glyceraldehyde 3-phosphate  (intracellular)
   Genes: Mpsy_1424
   KEGG R01015

2. 1D-myo-inositol-3-phosphate lyase (isomerizing), EC 5.5.1.4
   beta-D-glucose 6-phosphate(2-) <-> 1D-myo-inositol 3-phosphate(2-)  (intracellular)
   Genes: Mpsy_2024
   KEGG R07324

3. 1D-myo-Inositol 3-phosphate phosphohydrolase, EC 3.1.3.25
   H2O + 1D-myo-inositol 3-phosphate(2-) <-> myo-inositol + phosphate  (intracellular)
   Genes: Mpsy_2901
   KEGG R01187

4. 1D-myo-Inositol 4-phosphate phosphohydrolase, EC 3.1.3.25
   H2O + 1D-myo-inositol 4-phosphate(2-) <-> myo-inositol + phosphate  (intracellular)
   Genes: Mpsy_2901
   KEGG R01186

5. 1D-myo-Inositol 1-phosphate phosphohydrolase, EC 3.1.3.25
   H2O + 1D-myo-inositol 1-phosphate(2-) <-> myo-inositol + phosphate  (intracellular)
   Genes: Mpsy_2901
   KEGG R01185

Genes: Mpsy_1424, Mpsy_2901, Mpsy_2024